A KEGG organism pathway
Organism: Aggregatibacter segnis (Prokaryotes > Bacteria > other Gammaproteobacteria > Aggregatibacter)
Projected from a reference pathway through KEGG orthologs, so not all of it need apply to this organism.

Reaction sequence 1
Step 1: Pyruvate => (S)-2-Acetolactate. (S)-2-Acetolactate + CO2 <=> 2 Pyruvate (R00226, EC 2.2.1.6). Catalysed by acetolactate synthase I/II/III large subunit: ilvG (NCTC10977_00691), ilvI (NCTC10977_01516); acetolactate synthase I/III small subunit: ilvH (NCTC10977_01517); acetolactate synthase II small subunit: ilvM (NCTC10977_00690).
Step 2: (S)-2-Acetolactate <=> 3-Hydroxy-3-methyl-2-oxobutanoic acid (R05071, EC 1.1.1.86). Catalysed by ketol-acid reductoisomerase: ilvC (NCTC10977_00127).
Step 3: 3-Hydroxy-3-methyl-2-oxobutanoic acid => (R)-2,3-Dihydroxy-3-methylbutanoate. (R)-2,3-Dihydroxy-3-methylbutanoate + NADP+ <=> 3-Hydroxy-3-methyl-2-oxobutanoic acid + NADPH + H+ (R04440, EC 1.1.1.86). Catalysed by ketol-acid reductoisomerase: ilvC.
  Alternative to steps 2-3: (S)-2-Acetolactate => (R)-2,3-Dihydroxy-3-methylbutanoate. (R)-2,3-Dihydroxy-3-methylbutanoate + NADP+ <=> (S)-2-Acetolactate + NADPH + H+ (R04439, EC 1.1.1.86). Catalysed by ketol-acid reductoisomerase: ilvC.
Step 4: (R)-2,3-Dihydroxy-3-methylbutanoate => 3-Methyl-2-oxobutanoic acid. (R)-2,3-Dihydroxy-3-methylbutanoate <=> 3-Methyl-2-oxobutanoic acid + H2O (R04441, EC 4.2.1.9). Catalysed by dihydroxy-acid dehydratase: ilvD (NCTC10977_00688).
Step 5: 3-Methyl-2-oxobutanoic acid <=> L-Valine. L-Valine + 2-Oxoglutarate <=> 3-Methyl-2-oxobutanoic acid + L-Glutamate (R01214, EC 2.6.1.42). Catalysed by branched-chain amino acid aminotransferase: ilvE (NCTC10977_01575).
Step 6: New starting compound: 2-Oxobutanoate => (S)-2-Aceto-2-hydroxybutanoate. Pyruvate + 2-Oxobutanoate <=> (S)-2-Aceto-2-hydroxybutanoate + CO2 (R08648, EC 2.2.1.6). Catalysed by acetolactate synthase I/II/III large subunit: ilvG, ilvI; acetolactate synthase I/III small subunit: ilvH; acetolactate synthase II small subunit: ilvM.
Step 7: (S)-2-Aceto-2-hydroxybutanoate <=> (R)-3-Hydroxy-3-methyl-2-oxopentanoate (R05069, EC 1.1.1.86). Catalysed by ketol-acid reductoisomerase: ilvC.
Step 8: (R)-3-Hydroxy-3-methyl-2-oxopentanoate => (R)-2,3-Dihydroxy-3-methylpentanoate. (R)-2,3-Dihydroxy-3-methylpentanoate + NADP+ <=> (R)-3-Hydroxy-3-methyl-2-oxopentanoate + NADPH + H+ (R05068, EC 1.1.1.86). Catalysed by ketol-acid reductoisomerase: ilvC.
Step 9: (R)-2,3-Dihydroxy-3-methylpentanoate => (S)-3-Methyl-2-oxopentanoic acid. (R)-2,3-Dihydroxy-3-methylpentanoate <=> (S)-3-Methyl-2-oxopentanoic acid + H2O (R05070, EC 4.2.1.9). Catalysed by dihydroxy-acid dehydratase: ilvD.
Step 10: (S)-3-Methyl-2-oxopentanoic acid <=> L-Isoleucine. L-Isoleucine + 2-Oxoglutarate <=> (S)-3-Methyl-2-oxopentanoic acid + L-Glutamate (R02199, EC 2.6.1.42). Catalysed by branched-chain amino acid aminotransferase: ilvE.

Reaction sequence 2
Step 1: 3-Methyl-2-oxobutanoic acid + Acetyl-CoA => alpha-Isopropylmalate. alpha-Isopropylmalate + CoA <=> Acetyl-CoA + 3-Methyl-2-oxobutanoic acid + H2O (R01213, EC 2.3.3.13). Catalysed by 2-isopropylmalate synthase: leuA (NCTC10977_00766).
Step 2: alpha-Isopropylmalate => (2R,3S)-3-Isopropylmalate. alpha-Isopropylmalate <=> 2-Isopropylmaleate + H2O (R03968, EC 4.2.1.33). Catalysed by 3-isopropylmalate/(R)-2-methylmalate dehydratase large subunit: leuC (NCTC10977_00764); 3-isopropylmalate/(R)-2-methylmalate dehydratase small subunit: leuD1 (NCTC10977_00763). Then: (2R,3S)-3-Isopropylmalate <=> 2-Isopropylmaleate + H2O (R04001, EC 4.2.1.33). Catalysed by 3-isopropylmalate/(R)-2-methylmalate dehydratase large subunit: leuC; 3-isopropylmalate/(R)-2-methylmalate dehydratase small subunit: leuD1.
Step 3: (2R,3S)-3-Isopropylmalate => 4-Methyl-2-oxopentanoate. (2R,3S)-3-Isopropylmalate + NAD+ <=> (2S)-2-Isopropyl-3-oxosuccinate + NADH + H+ (R04426, EC 1.1.1.85). Catalysed by 3-isopropylmalate dehydrogenase: leuB (NCTC10977_00765). Then: 4-Methyl-2-oxopentanoate + CO2 <=> (2S)-2-Isopropyl-3-oxosuccinate (R01652). Non-enzymatic.

Reaction sequence 3 (genes listed for only part of it)
Step 1: Pyruvate => (R)-2-Methylmalate. Reaction R07399. No gene is listed for this step.
Step 2: (R)-2-Methylmalate => 2-Methylmaleate. (R)-2-Methylmalate <=> 2-Methylmaleate + H2O (R03896, EC 4.2.1.35). Catalysed by 3-isopropylmalate/(R)-2-methylmalate dehydratase large subunit: leuC; 3-isopropylmalate/(R)-2-methylmalate dehydratase small subunit: leuD1.
Step 3: 2-Methylmaleate => D-erythro-3-Methylmalate. 2-Methylmaleate + H2O <=> D-erythro-3-Methylmalate (R03898, EC 4.2.1.35). Catalysed by 3-isopropylmalate/(R)-2-methylmalate dehydratase large subunit: leuC; 3-isopropylmalate/(R)-2-methylmalate dehydratase small subunit: leuD1.
Step 4: D-erythro-3-Methylmalate => 2-Oxobutanoate. 2-Oxobutanoate + CO2 + NADH + H+ <=> D-erythro-3-Methylmalate + NAD+ (R00994, EC 1.1.1.85). Catalysed by 3-isopropylmalate dehydrogenase: leuB.

Further reactions
  L-Aspartate => 4-Phospho-L-aspartate. ATP + L-Aspartate <=> ADP + 4-Phospho-L-aspartate (R00480, EC 2.7.2.4). Catalysed by aspartate kinase: lysC (NCTC10977_01918).
  4-Phospho-L-aspartate => L-Aspartate 4-semialdehyde. L-Aspartate 4-semialdehyde + Orthophosphate + NADP+ <=> 4-Phospho-L-aspartate + NADPH + H+ (R02291, EC 1.2.1.11). Catalysed by aspartate-semialdehyde dehydrogenase: asd (NCTC10977_00267).
  2-Oxoglutarate <=> L-Glutamate. L-Alanine + 2-Oxoglutarate <=> Pyruvate + L-Glutamate (R00258, EC 2.6.1.2). Catalysed by alanine-synthesizing transaminase: NCTC10977_00869.
  Links 2-Oxoglutarate + L-Phenylalanine and L-Glutamate + Phenylpyruvate. L-Phenylalanine + 2-Oxoglutarate <=> Phenylpyruvate + L-Glutamate (R00694, EC 2.6.1.1). Catalysed by aspartate aminotransferase: aspC (NCTC10977_01434).
  Links 2-Oxoglutarate + L-Tyrosine and L-Glutamate + 3-(4-Hydroxyphenyl)pyruvate. L-Tyrosine + 2-Oxoglutarate <=> 3-(4-Hydroxyphenyl)pyruvate + L-Glutamate (R00734, EC 2.6.1.1). Catalysed by aspartate aminotransferase: aspC.
  2-Oxoglutarate => Succinyl-CoA. 2-Oxoglutarate + CoA + NAD+ <=> Succinyl-CoA + CO2 + NADH + H+ (R08549, EC 1.2.1.105). Catalysed by 2-oxoglutarate dehydrogenase E1 component: sucA (NCTC10977_01102); dihydrolipoyl dehydrogenase: lpdA (NCTC10977_01292); 2-oxoglutarate dehydrogenase E2 component (dihydrolipoamide succinyltransferase): sucB (NCTC10977_01103).
  2-Oxoadipate => Glutaryl-CoA. 2-Oxoadipate + CoA + NAD+ <=> Glutaryl-CoA + CO2 + NADH + H+ (R01933, EC 1.2.1.-). Catalysed by dihydrolipoyl dehydrogenase: lpdA; 2-oxoglutarate dehydrogenase E2 component (dihydrolipoamide succinyltransferase): sucB.
  Pyruvate => Acetyl-CoA. Pyruvate + CoA + NAD+ <=> Acetyl-CoA + CO2 + NADH + H+ (R00209, EC 1.2.1.104). Catalysed by pyruvate dehydrogenase E1 component: aceE (NCTC10977_01290); dihydrolipoyl dehydrogenase: lpdA; pyruvate dehydrogenase E2 component (dihydrolipoyllysine-residue acetyltransferase): aceF (NCTC10977_01291).
  3-Methyl-2-oxobutanoic acid => 2-Methylpropanoyl-CoA. 3-Methyl-2-oxobutanoic acid + CoA + NAD+ <=> 2-Methylpropanoyl-CoA + CO2 + NADH + H+ (R01210, EC 1.2.1.25). Catalysed by dihydrolipoyl dehydrogenase: lpdA.
  2-Oxobutanoate <=> (S)-2-Aminobutanoate. (S)-2-Aminobutanoate + 2-Oxoglutarate <=> 2-Oxobutanoate + L-Glutamate (R10991, EC 2.6.1.42). Catalysed by branched-chain amino acid aminotransferase: ilvE.
  (S)-3-Methyl-2-oxopentanoic acid => (S)-2-Methylbutanoyl-CoA. (S)-3-Methyl-2-oxopentanoic acid + CoA + NAD+ <=> (S)-2-Methylbutanoyl-CoA + CO2 + NADH + H+ (R03171, EC 1.2.1.25). Catalysed by dihydrolipoyl dehydrogenase: lpdA.
  Oxaloacetate <=> L-Aspartate. L-Aspartate + 2-Oxoglutarate <=> Oxaloacetate + L-Glutamate (R00355, EC 2.6.1.1). Catalysed by aspartate aminotransferase: aspC.
  alpha-Isopropylmalate => (2R,3S)-3-Isopropylmalate. (2R,3S)-3-Isopropylmalate <=> alpha-Isopropylmalate (R10170, EC 4.2.1.33). Catalysed by 3-isopropylmalate/(R)-2-methylmalate dehydratase large subunit: leuC; 3-isopropylmalate/(R)-2-methylmalate dehydratase small subunit: leuD1.
  (2R,3S)-3-Isopropylmalate => 4-Methyl-2-oxopentanoate. (2R,3S)-3-Isopropylmalate + NAD+ <=> 4-Methyl-2-oxopentanoate + CO2 + NADH + H+ (R10052, EC 1.1.1.85). Catalysed by 3-isopropylmalate dehydrogenase: leuB.
  4-Methyl-2-oxopentanoate <=> L-Leucine. L-Leucine + 2-Oxoglutarate <=> 4-Methyl-2-oxopentanoate + L-Glutamate (R01090, EC 2.6.1.42). Catalysed by branched-chain amino acid aminotransferase: ilvE.
  4-Methyl-2-oxopentanoate => 3-Methylbutanoyl-CoA. 4-Methyl-2-oxopentanoate + CoA + NAD+ <=> 3-Methylbutanoyl-CoA + CO2 + NADH + H+ (R01651, EC 1.2.1.25). Catalysed by dihydrolipoyl dehydrogenase: lpdA.
  2-(2'-Methylthio)ethylmalic acid <=> 3-(2'-Methylthio)ethylmalic acid (R08620, EC 4.2.1.170). Catalysed by 3-isopropylmalate/(R)-2-methylmalate dehydratase large subunit: leuC.
  Links 2-Oxo-5-methylthiopentanoic acid and Homomethionine. 2-Oxo-5-methylthiopentanoic acid + L-Amino acid <=> Homomethionine + 2-Oxo acid (R08622, EC 2.6.1.-). Catalysed by branched-chain amino acid aminotransferase: ilvE.
  2-(3'-Methylthio)propylmalic acid <=> 3-(3'-Methylthio)propylmalic acid (R08624, EC 4.2.1.170). Catalysed by 3-isopropylmalate/(R)-2-methylmalate dehydratase large subunit: leuC.
  Links 2-Oxo-6-methylthiohexanoic acid and Dihomomethionine. 2-Oxo-6-methylthiohexanoic acid + L-Amino acid <=> Dihomomethionine + 2-Oxo acid (R08626, EC 2.6.1.-). Catalysed by branched-chain amino acid aminotransferase: ilvE.
  2-(4'-Methylthio)butylmalic acid <=> 3-(4'-Methylthio)butylmalic acid (R08628, EC 4.2.1.170). Catalysed by 3-isopropylmalate/(R)-2-methylmalate dehydratase large subunit: leuC.
  2-(5'-Methylthio)pentylmalic acid <=> 3-(5'-Methylthio)pentylmalic acid (R08634, EC 4.2.1.170). Catalysed by 3-isopropylmalate/(R)-2-methylmalate dehydratase large subunit: leuC.
  2-(6'-Methylthio)hexylmalic acid <=> 3-(6'-Methylthio)hexylmalic acid (R08641, EC 4.2.1.170). Catalysed by 3-isopropylmalate/(R)-2-methylmalate dehydratase large subunit: leuC.
  2-(7'-Methylthio)heptylmalic acid <=> 3-(7'-Methylthio)heptylmalic acid (R08645, EC 4.2.1.170). Catalysed by 3-isopropylmalate/(R)-2-methylmalate dehydratase large subunit: leuC.

This pathway is 2-Oxocarboxylic acid metabolism - Aggregatibacter segnis.
KEGG pathway aseg01210
Class: Pathway map

Modules complete in this genome
  Valine/isoleucine biosynthesis, pyruvate => valine / 2-oxobutanoate => isoleucine (M00019)
  Citrate cycle, second carbon oxidation, 2-oxoglutarate => oxaloacetate (M00011)
  Leucine biosynthesis, 2-oxoisovalerate => 2-oxoisocaproate (M00432)
  Pyruvate oxidation, pyruvate => acetyl-CoA (M00307)
